miBC2022_Anaerotardibacter_muris_CLA_AA_M13-draft (thh32/MiMiC2): fatty acid elongation -- saturated
Organism: an organism or community that the file does not name
52 reactions and 6 genes.

reaction | equation | compartment | EC | gene rule | PMID
Butyryl-[acyl-carrier protein]:malonyl-CoA C-acyltransferase(decarboxylating, oxoacyl- and enoyl-reducing) | H+ + NADH + But-2-enoyl-[acyl-carrier protein] → NAD + Butyryl-ACP | cytosol | 1.3.1.9 | NODE_1_length_475860_cov_74.251346_410850_409306 or NODE_1_length_475860_cov_74.251346_421_1335 or NODE_4_length_184267_cov_51.118079_81016_80102 | -
butyryl-[acyl-carrier protein]:malonyl-[acyl-carrier-protein] C-acyltransferase (decarboxylating) | H+ + Butyryl-ACP + Malonyl-acyl-carrierprotein- → CO2 + 3-Oxohexanoyl-[acp] + ACP | cytosol | 2.3.1.179, 2.3.1.41 | NODE_1_length_475860_cov_74.251346_410850_409306 or NODE_1_length_475860_cov_74.251346_105336_104242 or NODE_4_length_184267_cov_51.118079_78186_76966 | -
(3R)-3-Hydroxyhexanoyl-[acyl-carrier-protein]:NADP+ oxidoreductase | NADP + D-3-Hydroxyhexanoyl-[acp] ⇌ H+ + NADPH + 3-Oxohexanoyl-[acp] | cytosol | 1.1.1.100 | NODE_1_length_475860_cov_74.251346_410850_409306 or NODE_4_length_184267_cov_51.118079_79054_78269 | -
Dodecanoyl-[acyl-carrier protein]:malonyl-CoA C-acyltransferase(decarboxylating, oxoacyl- and enoyl-reducing) | H+ + NADH + (2E)-Dodecenoyl-[acp] → NAD + Dodecanoyl-ACP | cytosol | 1.3.1.9 | NODE_1_length_475860_cov_74.251346_410850_409306 or NODE_1_length_475860_cov_74.251346_421_1335 or NODE_4_length_184267_cov_51.118079_81016_80102 | -
dodecanoyl-[acyl-carrier-protein]:malonyl-[acyl-carrier-protein] C-acyltransferase (decarboxylating) | H+ + Dodecanoyl-ACP + Malonyl-acyl-carrierprotein- → CO2 + 3-oxotetradecanoyl-acp + ACP | cytosol | 2.3.1.179, 2.3.1.41 | NODE_1_length_475860_cov_74.251346_410850_409306 or NODE_1_length_475860_cov_74.251346_105336_104242 or NODE_4_length_184267_cov_51.118079_78186_76966 | -
(3R)-3-Hydroxytetradecanoyl-[acyl-carrier-protein]:NADP+ oxidoreductase | NADP + HMA ⇌ H+ + NADPH + 3-oxotetradecanoyl-acp | cytosol | 1.1.1.100 | NODE_1_length_475860_cov_74.251346_410850_409306 or NODE_4_length_184267_cov_51.118079_79054_78269 | -
(3R)-3-Hydroxybutanoyl-[acyl-carrier-protein] hydro-lyase | D-3-Hydroxyhexanoyl-[acp] ⇌ H2O + (2E)-Hexenoyl-[acp] | cytosol | 2.3.1.86 | NODE_1_length_475860_cov_74.251346_410850_409306 | -
Hexanoyl-[acyl-carrier protein]:malonyl-CoA C-acyltransferase(decarboxylating, oxoacyl- and enoyl-reducing) | H+ + NADH + (2E)-Hexenoyl-[acp] → NAD + Hexanoyl-ACP | cytosol | 1.3.1.9 | NODE_1_length_475860_cov_74.251346_410850_409306 or NODE_1_length_475860_cov_74.251346_421_1335 or NODE_4_length_184267_cov_51.118079_81016_80102 | -
hexanoyl-[acyl-carrier protein]:malonyl-[acyl-carrier-protein] C-acyltransferase (decarboxylating) | H+ + Hexanoyl-ACP + Malonyl-acyl-carrierprotein- → CO2 + 3-oxooctanoyl-acp + ACP | cytosol | 2.3.1.179, 2.3.1.41 | NODE_1_length_475860_cov_74.251346_410850_409306 or NODE_1_length_475860_cov_74.251346_105336_104242 or NODE_4_length_184267_cov_51.118079_78186_76966 | -
(3R)-3-Hydroxyoctanoyl-[acyl-carrier-protein]:NADP+ oxidoreductase | NADP + (R)-3-Hydroxyoctanoyl-[acyl-carrier protein] ⇌ H+ + NADPH + 3-oxooctanoyl-acp | cytosol | 1.1.1.100 | NODE_1_length_475860_cov_74.251346_410850_409306 or NODE_4_length_184267_cov_51.118079_79054_78269 | -
Hexanoyl-[acyl-carrier protein]:oxoacyl- and enoyl-reducing and thioester-hydrolysing) | H+ + NADPH + (2E)-Hexenoyl-[acp] → NADP + Hexanoyl-ACP | cytosol | 2.3.1.86, 2.3.1.85 | NODE_1_length_475860_cov_74.251346_410850_409306 | -
(3R)-3-Hydroxypalmitoyl-[acyl-carrier-protein] hydro-lyase | R-3-hydroxypalmitoyl-acyl-carrierprotein- ⇌ H2O + (2E)-Hexadecenoyl-[acp] | cytosol | 2.3.1.86 | NODE_1_length_475860_cov_74.251346_410850_409306 | -
Hexadecanoyl-[acyl-carrier protein]:malonyl-CoA C-acyltransferase(decarboxylating, oxoacyl- and enoyl-reducing) | H+ + NADH + (2E)-Hexadecenoyl-[acp] → NAD + hexadecanoyl-acp | cytosol | 1.3.1.9 | NODE_1_length_475860_cov_74.251346_410850_409306 or NODE_1_length_475860_cov_74.251346_421_1335 or NODE_4_length_184267_cov_51.118079_81016_80102 | -
trans hexadecenoyl-[acp] reductase | H+ + NADH + (2E)-Hexadecenoyl-[acp] → NAD + Palmitoyl-ACP | cytosol | 1.3.1.9 | NODE_1_length_475860_cov_74.251346_421_1335 or NODE_4_length_184267_cov_51.118079_81016_80102 | -
3-oxoacyl-[acyl-carrier-protein] synthase (n-C18:0) | H+ + Malonyl-acyl-carrierprotein- + Palmitoyl-ACP → CO2 + ACP + 3-Oxooctadecanoyl-[acyl-carrier protein] | cytosol | 2.3.1.179, 2.3.1.41 | NODE_4_length_184267_cov_51.118079_78186_76966 | -
3-oxoacyl-[acyl-carrier-protein] reductase (n-C18:0) | H+ + NADPH + 3-Oxooctadecanoyl-[acyl-carrier protein] ⇌ NADP + R-3-Hydroxyoctadecanoyl-acyl-carrierprotein- | cytosol | 1.1.1.100 | NODE_4_length_184267_cov_51.118079_79054_78269 | -
(3R)-3-Hydroxybutanoyl-[acyl-carrier-protein] hydro-lyase | (R)-3-Hydroxyoctanoyl-[acyl-carrier protein] → H2O + (2E)-Octenoyl-[acp] | cytosol | 2.3.1.86 | NODE_1_length_475860_cov_74.251346_410850_409306 | -
Octanoyl-[acyl-carrier protein]:malonyl-CoA C-acyltransferase(decarboxylating, oxoacyl- and enoyl-reducing) | H+ + NADH + (2E)-Octenoyl-[acp] → NAD + Octanoyl-ACP | cytosol | 1.3.1.9 | NODE_1_length_475860_cov_74.251346_410850_409306 or NODE_1_length_475860_cov_74.251346_421_1335 or NODE_4_length_184267_cov_51.118079_81016_80102 | -
Octanoyl-[acyl-carrier protein]:malonyl-[acyl-carrier-protein] C-acyltransferase (decarboxylating) | H+ + Octanoyl-ACP + Malonyl-acyl-carrierprotein- → CO2 + 3-oxodecanoyl-acp + ACP | cytosol | 2.3.1.179, 2.3.1.41 | NODE_1_length_475860_cov_74.251346_410850_409306 or NODE_1_length_475860_cov_74.251346_105336_104242 or NODE_4_length_184267_cov_51.118079_78186_76966 | -
(3R)-3-Hydroxydecanoyl-[acyl-carrier-protein]:NADP+ oxidoreductase | H+ + NADPH + 3-oxodecanoyl-acp → NADP + (R)-3-Hydroxydecanoyl-[acyl-carrier protein] | cytosol | 1.1.1.100 | NODE_1_length_475860_cov_74.251346_410850_409306 or NODE_4_length_184267_cov_51.118079_79054_78269 | -
(3R)-3-Hydroxybutanoyl-[acyl-carrier-protein] hydro-lyase | (R)-3-Hydroxydecanoyl-[acyl-carrier protein] ⇌ H2O + (2E)-Decenoyl-[acp] | cytosol | 2.3.1.86 | NODE_1_length_475860_cov_74.251346_410850_409306 | -
Decanoyl-[acyl-carrier protein]:malonyl-CoA C-acyltransferase(decarboxylating, oxoacyl- and enoyl-reducing) | H+ + NADH + (2E)-Decenoyl-[acp] → NAD + Decanoyl-ACP | cytosol | 1.3.1.9 | NODE_1_length_475860_cov_74.251346_410850_409306 or NODE_1_length_475860_cov_74.251346_421_1335 or NODE_4_length_184267_cov_51.118079_81016_80102 | -
Decanoyl-[acyl-carrier protein]:malonyl-[acyl-carrier-protein] C-acyltransferase (decarboxylating) | H+ + Decanoyl-ACP + Malonyl-acyl-carrierprotein- → CO2 + 3-oxododecanoyl-acp + ACP | cytosol | 2.3.1.179, 2.3.1.41 | NODE_1_length_475860_cov_74.251346_410850_409306 or NODE_1_length_475860_cov_74.251346_105336_104242 or NODE_4_length_184267_cov_51.118079_78186_76966 | -
(3R)-3-Hydroxydodecanoyl-[acyl-carrier-protein]:NADP+ oxidoreductase | NADP + D-3-Hydroxydodecanoyl-[acp] ⇌ H+ + NADPH + 3-oxododecanoyl-acp | cytosol | 1.1.1.100 | NODE_1_length_475860_cov_74.251346_410850_409306 or NODE_4_length_184267_cov_51.118079_79054_78269 | -
Octanoyl-[acyl-carrier protein]:malonyl-CoA C-acyltransferase(decarboxylating, oxoacyl- and enoyl-reducing and thioester-hydrolysing) | H+ + NADPH + (2E)-Octenoyl-[acp] → NADP + Octanoyl-ACP | cytosol | 2.3.1.86, 2.3.1.85 | NODE_1_length_475860_cov_74.251346_410850_409306 | -
(3R)-3-Hydroxypalmitoyl-[acyl-carrier-protein] hydro-lyase | HMA ⇌ H2O + (2E)-Tetradecenoyl-[acp] | cytosol | 2.3.1.86 | NODE_1_length_475860_cov_74.251346_410850_409306 | -
Tetradecanoyl-[acyl-carrier protein]:malonyl-CoA C-acyltransferase(decarboxylating, oxoacyl- and enoyl-reducing) | H+ + NADH + (2E)-Tetradecenoyl-[acp] → NAD + Myristoyl-ACP | cytosol | 1.3.1.9 | NODE_1_length_475860_cov_74.251346_410850_409306 or NODE_1_length_475860_cov_74.251346_421_1335 or NODE_4_length_184267_cov_51.118079_81016_80102 | -
Tetradecanoyl-[acyl-carrier protein]:malonyl-[acyl-carrier-protein] C-acyltransferase (decarboxylating) | H+ + Myristoyl-ACP + Malonyl-acyl-carrierprotein- → CO2 + 3-oxohexadecanoyl-acp + ACP | cytosol | 2.3.1.179, 2.3.1.41 | NODE_1_length_475860_cov_74.251346_410850_409306 or NODE_1_length_475860_cov_74.251346_105336_104242 or NODE_4_length_184267_cov_51.118079_78186_76966 | -
(3R)-3-Hydroxypalmitoyl-[acyl-carrier-protein]:NADP+ oxidoreductase | NADP + R-3-hydroxypalmitoyl-acyl-carrierprotein- ⇌ H+ + NADPH + 3-oxohexadecanoyl-acp | cytosol | 1.1.1.100 | NODE_1_length_475860_cov_74.251346_410850_409306 or NODE_4_length_184267_cov_51.118079_79054_78269 | -
(3R)-3-Hydroxybutanoyl-[acyl-carrier protein]:NADP+ oxidoreductase | NADP + (R)-3-Hydroxybutanoyl-[acyl-carrier protein] ⇌ H+ + NADPH + Acetoacetyl-ACP | cytosol | 1.1.1.100 | NODE_1_length_475860_cov_74.251346_410850_409306 or NODE_4_length_184267_cov_51.118079_79054_78269 | -
Dodecanoyl-[acyl-carrier protein]: malonyl-CoA C-acyltransferase(decarboxylating, oxoacyl- and enoyl-reducing and thioester-hydrolysing) | H+ + NADPH + (2E)-Dodecenoyl-[acp] → NADP + Dodecanoyl-ACP | cytosol | 2.3.1.86, 2.3.1.85 | NODE_1_length_475860_cov_74.251346_410850_409306 | -
acyl-[acyl-carrier-protein]:NAD+ oxidoreductase | H+ + NADH + trans-2,3-Dehydroacyl-[acyl-carrier protein] → NAD + Acyl-[acyl-carrier protein] | cytosol | 1.3.1.9 | NODE_1_length_475860_cov_74.251346_421_1335 or NODE_4_length_184267_cov_51.118079_81016_80102 | -
rxn07579 | H+ + NADH + (2E)-Octadecenoyl-[acp] → NAD + Stearoyl-[acyl-carrier protein] | cytosol | 1.3.1.9 | NODE_1_length_475860_cov_74.251346_421_1335 or NODE_4_length_184267_cov_51.118079_81016_80102 | -
3-oxoacyl-[acyl-carrier-protein] synthase (n-C12:1) | H+ + Malonyl-acyl-carrierprotein- + cis-dec-3-enoyl-[acyl-carrier protein] → CO2 + ACP + 3-oxo-cis-dodec-5-enoyl-[acyl-carrier protein] | cytosol | 2.3.1.179, 2.3.1.41 | NODE_4_length_184267_cov_51.118079_78186_76966 | -
3-oxoacyl-[acyl-carrier-protein] reductase (n-C12:1) | H+ + NADPH + 3-oxo-cis-dodec-5-enoyl-[acyl-carrier protein] ⇌ NADP + (R)-3-hydroxy-cis-dodec-5-enoyl-[acyl-carrier protein] | cytosol | 1.1.1.100 | NODE_4_length_184267_cov_51.118079_79054_78269 | -
enoyl-[acyl-carrier-protein] reductase (NADH) (n-C12:1) | H+ + NADH + trans-3-cis-5-dodecenoyl-[acyl-carrier protein] ⇌ NAD + cis-dodec-5-enoyl-[acyl-carrier protein] | cytosol | 1.3.1.9 | NODE_1_length_475860_cov_74.251346_421_1335 or NODE_4_length_184267_cov_51.118079_81016_80102 | -
3-oxoacyl-[acyl-carrier-protein] synthase (n-C14:1) | H+ + Malonyl-acyl-carrierprotein- + cis-dodec-5-enoyl-[acyl-carrier protein] → CO2 + ACP + 3-oxo-cis-myristol-7-eoyl-[acyl-carrier protein] | cytosol | 2.3.1.179, 2.3.1.41 | NODE_4_length_184267_cov_51.118079_78186_76966 | -
3-oxoacyl-[acyl-carrier-protein] reductase (n-C14:1) | H+ + NADPH + 3-oxo-cis-myristol-7-eoyl-[acyl-carrier protein] ⇌ NADP + (R)-3-hydroxy-cis-myristol-7-eoyl-[acyl-carrier protein] | cytosol | 1.1.1.100 | NODE_4_length_184267_cov_51.118079_79054_78269 | -
enoyl-[acyl-carrier-protein] reductase (NADH) (n-C14:1) | H+ + NADH + trans-3-cis-7-myristoleoyl-[acyl-carrier protein] ⇌ NAD + Tetradecenoyl-ACP | cytosol | 1.3.1.9 | NODE_1_length_475860_cov_74.251346_421_1335 or NODE_4_length_184267_cov_51.118079_81016_80102 | -
3-oxoacyl-[acyl-carrier-protein] synthase (n-C16:1) | H+ + Malonyl-acyl-carrierprotein- + Tetradecenoyl-ACP → CO2 + ACP + 3-oxo-cis-palm-9-eoyl-[acyl-carrier protein] | cytosol | 2.3.1.179, 2.3.1.41 | NODE_4_length_184267_cov_51.118079_78186_76966 | -
3-oxoacyl-[acyl-carrier-protein] reductase (n-C16:1) | H+ + NADPH + 3-oxo-cis-palm-9-eoyl-[acyl-carrier protein] ⇌ NADP + (R)-3-hydroxy-cis-palm-9-eoyl-[acyl-carrier protein] | cytosol | 1.1.1.100 | NODE_4_length_184267_cov_51.118079_79054_78269 | -
enoyl-[acyl-carrier-protein] reductase (NADH) (n-C16:1) | H+ + NADH + trans-3-cis-9-palmitoleoyl-[acyl-carrier protein] ⇌ NAD + Hexadecenoyl-ACP | cytosol | 1.3.1.9 | NODE_1_length_475860_cov_74.251346_421_1335 or NODE_4_length_184267_cov_51.118079_81016_80102 | -
3-oxoacyl-[acyl-carrier-protein] synthase (n-C18:1) | H+ + Malonyl-acyl-carrierprotein- + Hexadecenoyl-ACP → CO2 + ACP + 3-oxo-cis-vacc-11-enoyl-[acyl-carrier protein] | cytosol | 2.3.1.179, 2.3.1.41 | NODE_4_length_184267_cov_51.118079_78186_76966 | -
3-oxoacyl-[acyl-carrier-protein] reductase (n-C18:1) | H+ + NADPH + 3-oxo-cis-vacc-11-enoyl-[acyl-carrier protein] ⇌ NADP + (R)-3-hydroxy-cis-vacc-11-enoyl-[acyl-carrier protein] | cytosol | 1.1.1.100 | NODE_4_length_184267_cov_51.118079_79054_78269 | -
enoyl-[acyl-carrier-protein] reductase (NADH) (n-C18:1) | H+ + NADH + trans-3-cis-11-vacceoyl-[acyl-carrier protein] ⇌ NAD + Octadecenoyl-ACP | cytosol | 1.3.1.9 | NODE_1_length_475860_cov_74.251346_421_1335 or NODE_4_length_184267_cov_51.118079_81016_80102 | -
b-ketoacyl synthetase (Iso-C14:0) | 12 H+ + 8 NADPH + 4 Malonyl-acyl-carrierprotein- + Iso-C6:0 ACP → 4 CO2 + 4 H2O + 8 NADP + 4 ACP + Iso-C14:0 ACP | cytosol | 2.3.1.179, 2.3.1.41 | NODE_4_length_184267_cov_51.118079_78186_76966 | -
b-ketoacyl synthetase (Iso-C15:0) | 12 H+ + 8 NADPH + 4 Malonyl-acyl-carrierprotein- + Iso-C7:0 ACP → 4 CO2 + 4 H2O + 8 NADP + 4 ACP + iso-C15:0 ACP | cytosol | 2.3.1.179, 2.3.1.41 | NODE_4_length_184267_cov_51.118079_78186_76966 | -
b-ketoacyl synthetase (C15:0) | 15 H+ + 10 NADPH + 5 Malonyl-acyl-carrierprotein- + Fatty Acid (n-C5:0 ACP) → 5 CO2 + 5 H2O + 10 NADP + 5 ACP + pentadecanoyl-ACP (n-C15:0ACP) | cytosol | 2.3.1.179, 2.3.1.41 | NODE_4_length_184267_cov_51.118079_78186_76966 | -
b-ketoacyl synthetase (Iso-C16:0) | 15 H+ + 10 NADPH + 5 Malonyl-acyl-carrierprotein- + Iso-C6:0 ACP → 5 CO2 + 5 H2O + 10 NADP + 5 ACP + Iso-C16:0 ACP | cytosol | 2.3.1.179, 2.3.1.41 | NODE_4_length_184267_cov_51.118079_78186_76966 | -
b-ketoacyl synthetase (C17:0) | 18 H+ + 12 NADPH + 6 Malonyl-acyl-carrierprotein- + Fatty Acid (n-C5:0 ACP) → 6 CO2 + 6 H2O + 12 NADP + 6 ACP + heptadecanoyl-ACP (n-C17:0ACP) | cytosol | 2.3.1.179, 2.3.1.41 | NODE_4_length_184267_cov_51.118079_78186_76966 | -
MALONYL-ACPDECARBOX-RXN | H+ + Malonyl-acyl-carrierprotein- → CO2 + Acetyl-ACP | cytosol | 2.3.1.179, 2.3.1.41 | NODE_4_length_184267_cov_51.118079_78186_76966 | -
Acyl-[acyl-carrier-protein]:malonyl-[acyl-carrier-protein] C-acyltransferase (decarboxylating) | H+ + Malonyl-acyl-carrierprotein- + Acetyl-ACP → CO2 + Acetoacetyl-ACP + ACP | cytosol | 2.3.1.179, 2.3.1.41 | NODE_1_length_475860_cov_74.251346_410850_409306 or NODE_1_length_475860_cov_74.251346_105336_104242 or NODE_4_length_184267_cov_51.118079_78186_76966 | -

Genes: NODE_1_length_475860_cov_74.251346_410850_409306, NODE_1_length_475860_cov_74.251346_421_1335, NODE_4_length_184267_cov_51.118079_81016_80102, NODE_4_length_184267_cov_51.118079_79054_78269, NODE_1_length_475860_cov_74.251346_105336_104242, NODE_4_length_184267_cov_51.118079_78186_76966